bin33.mdl (vicru93/Community-scale-metabolic-modelling-in-AD): Streptomycin biosynthesis
Organism: an organism or community that the file does not name
4 reactions and 8 genes.
The model file names no subsystems; reactions are grouped by the subsystem or pathway that their identifiers have in BiGG, VMH, KEGG or MetaCyc, so a group may be only a fragment of its pathway.

1. dTTP:alpha-D-glucose-1-phosphate thymidylyltransferase (rxn01675_c0), EC 2.7.7.24
   Glucose-1-phosphate + TTP => PPi + dTDPglucose  (cytosol)
   Genes: bin33.fa_assembly.RAST.CDS.1183_mRNA and bin33.fa_assembly.RAST.CDS.1183

2. 1D-myo-Inositol 3-phosphate phosphohydrolase (rxn00883_c0), EC 3.1.3.25
   H2O + Inositol 3-phosphate => Phosphate + L-Inositol  (cytosol)
   Genes: bin33.fa_assembly.RAST.CDS.213_mRNA and bin33.fa_assembly.RAST.CDS.213

3. myo-Inositol:NAD+ 2-oxidoreductase (rxn00879_c0), EC 1.1.1.18
   NAD + L-Inositol <=> NADH + H+ + 2-Inosose  (cytosol)
   Genes: bin33.fa_assembly.RAST.CDS.1198_mRNA and bin33.fa_assembly.RAST.CDS.1198

4. ATP:D-glucose 6-phosphotransferase (rxn00216_c0), EC 2.7.1.1, 2.7.1.2
   ATP + D-Glucose <=> ADP + H+ + D-glucose-6-phosphate  (cytosol)
   Genes: bin33.fa_assembly.RAST.CDS.1497 and bin33.fa_assembly.RAST.CDS.1497_mRNA

Genes: bin33.fa_assembly.RAST.CDS.1198_mRNA, bin33.fa_assembly.RAST.CDS.1198, bin33.fa_assembly.RAST.CDS.1183_mRNA, bin33.fa_assembly.RAST.CDS.1183, bin33.fa_assembly.RAST.CDS.213_mRNA, bin33.fa_assembly.RAST.CDS.213, bin33.fa_assembly.RAST.CDS.1497, bin33.fa_assembly.RAST.CDS.1497_mRNA